Akkermansia (TobyL98/RP2_gutFBA): Biotin metabolism
Organism: Akkermansia muciniphila ATCC BAA-835
17 reactions and 6 genes.

1. 8-amino-7-oxononanoate synthase, EC 2.3.1.47
   H+ + L-alanine + Pimeloyl-CoA <=> CoA + CO2 + 8-Amino-7-oxononanoate  (cytosol)
   Genes: 349741.23.peg.1633

2. adenosylmethionine-8-amino-7-oxononanoate transaminase, EC 2.6.1.62
   S-Adenosyl-L-methionine + 8-Amino-7-oxononanoate <=> S-Adenosyl-4-methylthio-2-oxobutanoate + 7,8-Diaminononanoate  (cytosol)
   Genes: 349741.23.peg.569

3. dethiobiotin synthase, EC 6.3.3.3
   CO2 + ATP + 7,8-Diaminononanoate => 3 H+ + phosphate + ADP + Dethiobiotin  (cytosol)
   Genes: 349741.23.peg.460

4. Biotin synthase, EC 2.8.1.6
   S-Adenosyl-L-methionine + Dethiobiotin + Sulfur => H+ + Biotin + 5-Deoxyadenosine + L-methionine  (cytosol)
   Genes: 349741.23.peg.568

5. 8-amino-7-oxononanoate synthase (pimeloyl-ACP), EC 2.3.1.47
   H+ + L-alanine + Pimeloyl-ACP <=> acyl carrier protein + CO2 + 8-Amino-7-oxononanoate  (cytosol)
   Genes: 349741.23.peg.1570

6. biotin-[acetyl-CoA-carboxylase] ligase, irreversible
   Diphosphate + Biotinyl-5'-AMP => H+ + ATP + Biotin  (cytosol)
   Genes: 349741.23.peg.247

7. biotin-carboxyl-carrier-protein:carbon-dioxide ligase (ADP-forming)
   ATP + Bicarbonate + Holocarboxylase (biotin covalent bound to Lys residue of apoC) => H+ + phosphate + ADP + Carboxybiotin-carboxyl-carrier protein  (cytosol)
   Genes: 349741.23.peg.247 and 349741.23.peg.247

8. Malonyl-CoA methyltransferase BioC
   Malonyl-CoA + S-Adenosyl-L-methionine => S-Adenosyl-L-homocysteine + Malonyl-CoA methyl ester  (cytosol)

9. Malonyl-CoA condensation catalyzed by FabH
   H+ + Malonyl-[acyl-carrier protein] + Malonyl-CoA methyl ester => CoA + 3-ketoglutaryl-ACP methyl ester + CO2  (cytosol)

10. 3-ketoacyl-ACP-reductase (FabG)
   H+ + NADPH + 3-ketoglutaryl-ACP methyl ester => NADP+ + 3-hydroxyglutaryl-ACP methyl ester  (cytosol)

11. 3-hydroxyacyl-ACP-dehydratase (FabZ)
   3-hydroxyglutaryl-ACP methyl ester => H2O + Enoylglutaryl-ACP methyl ester  (cytosol)

12. Enoyl-ACP-reductase (FabI)
   H+ + NADPH + Enoylglutaryl-ACP methyl ester => NADP+ + Glutaryl-ACP methyl ester  (cytosol)

13. Glutaryl-ACP condensation catalyzed by FabB or FabF
   H+ + Malonyl-[acyl-carrier protein] + Glutaryl-ACP methyl ester => acyl carrier protein + 3-ketopimeloyl-ACP methyl ester + CO2  (cytosol)

14. 3-ketoacyl-ACP-reductase (FabG)
   H+ + NADPH + 3-ketopimeloyl-ACP methyl ester => NADP+ + 3-hydroxypimeloyl-ACP methyl ester  (cytosol)

15. 3-hydroxyacyl-ACP-dehydratase (FabZ)
   3-hydroxypimeloyl-ACP methyl ester => H2O + Enoylpimeloyl-ACP methyl ester  (cytosol)

16. Enoyl-ACP-reductase (FabI)
   H+ + NADPH + Enoylpimeloyl-ACP methyl ester => NADP+ + Pimeloyl-ACP methyl ester  (cytosol)

17. Cleavage of ester from pimeloyl-ACP methyl ester (BioH)
   H2O + Pimeloyl-ACP methyl ester => H+ + methanol + Pimeloyl-ACP  (cytosol)

Genes: 349741.23.peg.569, 349741.23.peg.1633, 349741.23.peg.1570, 349741.23.peg.247, 349741.23.peg.568, 349741.23.peg.460